C5-Branched dibasic acid metabolism in Bacillus cereus (strain ATCC 10987)
Subsystem of Path2Models BMID000000141421, a genome-scale metabolic model of Bacillus cereus (strain ATCC 10987). It holds 6 reactions and 11 genes.
The model assigns no subsystems; reactions are grouped by the KEGG pathway of their KEGG reaction, so a group may be only a fragment of its pathway. Arrows are two-way because the pipeline did not curate directions.

1. R03898, EC 4.2.1.35
   H2O + citraconate(2-) <-> D-erythro-3-methylmalate(2-)  (intracellular)
   Genes: BCE_1522 or BCE_1523
   KEGG R03898

2. (2R,3S)-3-methylmalate:NAD+ oxidoreductase, EC 1.1.1.85, 1.1.1.n5
   NADH(2-) + CO(2) + 2-oxobutanoate <-> D-erythro-3-methylmalate(2-) + NAD(+)  (intracellular)
   Genes: BCE_1521
   KEGG R00994

3. (R)-2-Methylmalate hydro-lyase, EC 4.2.1.35
   H2O + citraconate(2-) <-> D-citramalate(2-)  (intracellular)
   Genes: BCE_1522 or BCE_1523
   KEGG R03896

4. pyruvate:pyruvate acetaldehydetransferase (decarboxylating), EC 2.2.1.6, 4.1.3.18
   H(+) + 2 pyruvate <-> CO(2) + 2-acetyllactate  (intracellular)
   Genes: BCE_0956 or BCE_1517 or BCE_1518 or BCE_1934 or BCE_1935
   KEGG R00006, R00226

5. 2-Acetolactate carboxy-lyase, EC 4.1.1.5
   H(+) + 2-acetyllactate <-> CO(2) + (R)-acetoin  (intracellular)
   Genes: BCE_0957
   KEGG R02947, R02948

6. Itaconate:CoA ligase (ADP-forming), EC 6.2.1.5
   CoA + itaconate(2-) + ATP <-> itaconyl-CoA(5-) + ADP + phosphate  (intracellular)
   Genes: BCE_3877 or BCE_3878
   KEGG R02404

Genes: BCE_1522, BCE_1523, BCE_1521, BCE_0956, BCE_1517, BCE_1518, BCE_1934, BCE_1935, BCE_0957, BCE_3877, BCE_3878